One subsystem of output_orthofinder_from_IAI1 (PaulineGHG/aucomana), a genome-scale metabolic model of an organism or community that the file does not name: 8 reactions and 10 genes.

- 2-oxoglutarate + N-acetyl-L-ornithine <-> N-acetyl-L-glutamate 5-semialdehyde + L-glutamate in the cytosol. bifunctional acetylornithine aminotransferase and succinyldiaminopimelate aminotransferase, encoded by (LF82_0182) or (LF82_0119).
- N-acetyl-L-glutamate 5-semialdehyde + NADP+ + phosphate <-> H+ + N-acetylglutamyl-phosphate + NADPH in the cytosol. N-acetyl-gamma-glutamylphosphate reductase, NAD(P)-binding, encoded by LF82_0118.
- N-acetyl-L-glutamate + ATP <-> N-acetylglutamyl-phosphate + ADP in the cytosol. acetylglutamate kinase, encoded by LF82_0117.
- L-glutamate + acetyl-CoA <-> H+ + N-acetyl-L-glutamate + CoA in the cytosol. fused acetylglutamate kinase homolog (inactive); amino acid N-acetyltransferase, encoded by LF82_0116.
- 2 ATP + hydrogencarbonate + L-glutamine + H2O -> L-glutamate + carbamoyl phosphate + 2 ADP + phosphate + 2 H+ in the cytosol. carbamoyl phosphate synthetase small subunit, glutamine amidotransferase, encoded by (LF82_0265) or (LF82_0266).
- N-acetyl-L-citrulline + H2O -> L-citrulline + acetate in the cytosol. acetylornithine deacetylase, encoded by LF82_0120.
- L-aspartate + ATP + L-citrulline -> H+ + L-arginino-succinate + diphosphate + AMP in the cytosol. argininosuccinate synthetase, encoded by LF82_0121.
- L-arginino-succinate <-> fumarate + L-arginine in the cytosol. argininosuccinate lyase, encoded by LF82_0122.

Genes: LF82_0117, LF82_0182, LF82_0119, LF82_0122, LF82_0121, LF82_0265, LF82_0266, LF82_0118, LF82_0116, LF82_0120

Subsystem: L-arginine biosynthesis III (via N-acetyl-L-citrulline)